EMBL GEMs Providencia sneebia DSM 19967: Butanoate metabolism
Organism: Providencia sneebia DSM 19967
3 reactions and 2 genes.
The model file names no subsystems; reactions are grouped by the subsystem or pathway that their identifiers have in BiGG, VMH, KEGG or MetaCyc, so a group may be only a fragment of its pathway.

1. Acetoin dehydrogenase, EC 1.1.1.303
   NAD+ + R Acetoin => H+ + NADH + Diacetyl  (cytosol)
   Genes: WP_008916432.1

2. Acetoin dehydrogenase
   NADP+ + R Acetoin => H+ + NADPH + Diacetyl  (cytosol)
   Genes: WP_008916432.1

3. HCO3 equilibration reaction, EC 4.2.1.1
   CO2 + H2O <=> H+ + Bicarbonate  (cytosol)
   Genes: WP_043892732.1 (can also be spontaneous)